One subsystem of KBase model GCF_000023105.1, a genome-scale metabolic model of Beutenbergia cavernae DSM 12333: 56 reactions and 75 genes.
The model file names no subsystems; reactions are grouped by the subsystem or pathway that their identifiers have in BiGG, VMH, KEGG or MetaCyc, so a group may be only a fragment of its pathway.

- H2O [cytosol] + ATP [cytosol] + L-methionine R-oxide [extracellular space] → ADP [cytosol] + Phosphate [cytosol] + H+ [cytosol] + L-methionine R-oxide [cytosol]. L-methionine R-oxide transport via ABC system, encoded by BCAV_RS11575 and BCAV_RS11585 and BCAV_RS02105 and BCAV_RS02115.
- H2O [cytosol] + ATP [cytosol] + Pb [cytosol] → ADP [cytosol] + Phosphate [cytosol] + H+ [cytosol] + Pb [extracellular space]. Lead (Pb+2) ABC transporter, encoded by BCAV_RS19150 and BCAV_RS20230.
- H2O [cytosol] + ATP [cytosol] + L-alanylglycine [extracellular space] → ADP [cytosol] + Phosphate [cytosol] + H+ [cytosol] + L-alanylglycine [cytosol]. oligopeptide-transporting ATPase (EC 3.6.3.23, 3.A.1.5.-), encoded by (BCAV_RS17355 and BCAV_RS00220 and BCAV_RS07040 and BCAV_RS02380 and BCAV_RS00810) or (BCAV_RS05630 and BCAV_RS09050 and BCAV_RS17620) or (BCAV_RS17360 and BCAV_RS00815 and BCAV_RS03020) or (BCAV_RS11065 and BCAV_RS17365) or (BCAV_RS05620 and BCAV_RS21755 and BCAV_RS03005 and BCAV_RS17610 and BCAV_RS00830 and BCAV_RS00200 and BCAV_RS17120 and BCAV_RS18435 and BCAV_RS07025 and BCAV_RS02365).
- H2O [cytosol] + ATP [cytosol] + ala-L-Thr-L [extracellular space] → ADP [cytosol] + Phosphate [cytosol] + H+ [cytosol] + ala-L-Thr-L [cytosol]. Dipeptide transport via ABC system (ala-thr) (EC 3.A.1.5.-), encoded by (BCAV_RS17355 and BCAV_RS00220 and BCAV_RS07040 and BCAV_RS02380 and BCAV_RS00810) or (BCAV_RS05630 and BCAV_RS09050 and BCAV_RS17620) or (BCAV_RS00815 and BCAV_RS17360 and BCAV_RS03020) or (BCAV_RS11065 and BCAV_RS17365) or (BCAV_RS05620 and BCAV_RS21755 and BCAV_RS03005 and BCAV_RS17610 and BCAV_RS00830 and BCAV_RS00200 and BCAV_RS17120 and BCAV_RS18435 and BCAV_RS07025 and BCAV_RS02365).
- PPi [cytosol] + H+ [cytosol] → PPi [extracellular space] + H+ [extracellular space]. phosphate ABC transporter permease protein, encoded by BCAV_RS17220.
- H2O [cytosol] + ATP [cytosol] + ala-L-glu-L [extracellular space] → ADP [cytosol] + Phosphate [cytosol] + H+ [cytosol] + ala-L-glu-L [cytosol]. Dipeptide transport via ABC system (ala-glu) (EC 3.A.1.5.-), encoded by (BCAV_RS17355 and BCAV_RS00220 and BCAV_RS07040 and BCAV_RS02380 and BCAV_RS00810) or (BCAV_RS05630 and BCAV_RS09050 and BCAV_RS17620) or (BCAV_RS17360 and BCAV_RS00815 and BCAV_RS03020) or (BCAV_RS11065 and BCAV_RS17365) or (BCAV_RS05620 and BCAV_RS21755 and BCAV_RS03005 and BCAV_RS17610 and BCAV_RS00830 and BCAV_RS00200 and BCAV_RS17120 and BCAV_RS18435 and BCAV_RS07025 and BCAV_RS02365).
- Phosphoenolpyruvate [cytosol] + Salicin [extracellular space] ⇌ Pyruvate [cytosol] + Salicin-6P [cytosol]. salicin transport via PEP:Pyr PTS, encoded by BCAV_RS13275.
- H2O [cytosol] + ATP [cytosol] + LACT [extracellular space] → ADP [cytosol] + Phosphate [cytosol] + H+ [cytosol] + LACT [cytosol]. ATP phosphohydrolase (disaccharide-importing) (EC 3.6.3.18), encoded by BCAV_RS07715 and BCAV_RS19630 and BCAV_RS03965 and BCAV_RS18210 and BCAV_RS18250 and BCAV_RS03970 and BCAV_RS07710 and BCAV_RS18220 and BCAV_RS18260 and BCAV_RS18255 and BCAV_RS18215.
- H2O [cytosol] + ATP [cytosol] + Cys-Gly [extracellular space] → ADP [cytosol] + Phosphate [cytosol] + H+ [cytosol] + Cys-Gly [cytosol]. oligopeptide-transporting ATPase (EC 3.6.3.23, 3.A.1.5.-), encoded by (BCAV_RS17355 and BCAV_RS00220 and BCAV_RS07040 and BCAV_RS02380 and BCAV_RS00810) or (BCAV_RS05630 and BCAV_RS09050 and BCAV_RS17620) or (BCAV_RS17360 and BCAV_RS00815 and BCAV_RS03020) or (BCAV_RS11065 and BCAV_RS17365) or (BCAV_RS05620 and BCAV_RS21755 and BCAV_RS03005 and BCAV_RS17610 and BCAV_RS00830 and BCAV_RS00200 and BCAV_RS17120 and BCAV_RS18435 and BCAV_RS07025 and BCAV_RS02365).
- NH3 [extracellular space] ⇌ NH3 [cytosol]. Ammonia transport via diffusion, encoded by BCAV_RS12820.
- H2O [cytosol] + ATP [cytosol] + hexanesulfonate [extracellular space] → ADP [cytosol] + Phosphate [cytosol] + H+ [cytosol] + hexanesulfonate [cytosol]. hexanesulfonate transport via ABC system, encoded by BCAV_RS17305 and BCAV_RS17310.
- H2O [cytosol] + ATP [cytosol] + Gly-Met [extracellular space] → ADP [cytosol] + Phosphate [cytosol] + H+ [cytosol] + Gly-Met [cytosol]. oligopeptide-transporting ATPase (EC 3.6.3.23, 3.A.1.5.-), encoded by (BCAV_RS17355 and BCAV_RS00220 and BCAV_RS07040 and BCAV_RS02380 and BCAV_RS00810) or (BCAV_RS05630 and BCAV_RS09050 and BCAV_RS17620) or (BCAV_RS00815 and BCAV_RS17360 and BCAV_RS03020) or (BCAV_RS11065 and BCAV_RS17365) or (BCAV_RS05620 and BCAV_RS21755 and BCAV_RS03005 and BCAV_RS17610 and BCAV_RS00830 and BCAV_RS00200 and BCAV_RS17120 and BCAV_RS18435 and BCAV_RS07025 and BCAV_RS02365).
- 0.5 O2 [cytosol] + 2.5 H+ [cytosol] + Ubiquinol-8 [cytosol] → H2O [cytosol] + 2.5 H+ [extracellular space] + Ubiquinone-8 [cytosol]. cytochrome oxidase bo3 (ubiquinol-8: 2.5 protons), encoded by (BCAV_RS08140 and BCAV_RS08135) or BCAV_RS14865 or (BCAV_RS09520 and BCAV_RS09525) or (BCAV_RS08130 and BCAV_RS08125 and BCAV_RS18590).
- H2O [cytosol] + ATP [cytosol] + ala-L-asp-L [extracellular space] → ADP [cytosol] + Phosphate [cytosol] + H+ [cytosol] + ala-L-asp-L [cytosol]. oligopeptide-transporting ATPase (EC 3.6.3.23, 3.A.1.5.-), encoded by (BCAV_RS17355 and BCAV_RS00220 and BCAV_RS07040 and BCAV_RS02380 and BCAV_RS00810) or (BCAV_RS05630 and BCAV_RS09050 and BCAV_RS17620) or (BCAV_RS17360 and BCAV_RS00815 and BCAV_RS03020) or (BCAV_RS11065 and BCAV_RS17365) or (BCAV_RS05620 and BCAV_RS21755 and BCAV_RS03005 and BCAV_RS17610 and BCAV_RS00830 and BCAV_RS00200 and BCAV_RS17120 and BCAV_RS18435 and BCAV_RS07025 and BCAV_RS02365).
- H2O [cytosol] + ATP [cytosol] + Gly-Phe [extracellular space] → ADP [cytosol] + Phosphate [cytosol] + H+ [cytosol] + Gly-Phe [cytosol]. Gly-Phe ABC transporters (EC 3.A.1.5.-), encoded by (BCAV_RS17355 and BCAV_RS00220 and BCAV_RS07040 and BCAV_RS02380 and BCAV_RS00810) or (BCAV_RS05630 and BCAV_RS09050 and BCAV_RS17620) or (BCAV_RS17360 and BCAV_RS00815 and BCAV_RS03020) or (BCAV_RS11065 and BCAV_RS17365) or (BCAV_RS05620 and BCAV_RS21755 and BCAV_RS03005 and BCAV_RS17610 and BCAV_RS00830 and BCAV_RS00200 and BCAV_RS17120 and BCAV_RS18435 and BCAV_RS07025 and BCAV_RS02365).
- H2O [cytosol] + ATP [cytosol] + Ferrichrome [extracellular space] → ADP [cytosol] + Phosphate [cytosol] + H+ [cytosol] + Ferrichrome [cytosol]. ferrichrome transport via ABC system, encoded by BCAV_RS11555 and BCAV_RS11550 and BCAV_RS11545.
- H2O [cytosol] + ATP [cytosol] + Butyro-betaine [extracellular space] → ADP [cytosol] + Phosphate [cytosol] + H+ [cytosol] + Butyro-betaine [cytosol]. Butyro-betaine ABC transport, encoded by BCAV_RS06175 and BCAV_RS20385.
- H2O [cytosol] + ATP [cytosol] + Gly-Cys [extracellular space] → ADP [cytosol] + Phosphate [cytosol] + H+ [cytosol] + Gly-Cys [cytosol]. Gly-Cys ABC transporters (EC 3.A.1.5.-), encoded by (BCAV_RS17355 and BCAV_RS00220 and BCAV_RS07040 and BCAV_RS02380 and BCAV_RS00810) or (BCAV_RS05630 and BCAV_RS09050 and BCAV_RS17620) or (BCAV_RS00815 and BCAV_RS17360 and BCAV_RS03020) or (BCAV_RS11065 and BCAV_RS17365) or (BCAV_RS05620 and BCAV_RS21755 and BCAV_RS03005 and BCAV_RS17610 and BCAV_RS00830 and BCAV_RS00200 and BCAV_RS17120 and BCAV_RS18435 and BCAV_RS07025 and BCAV_RS02365).
- H2O [cytosol] + ATP [cytosol] + Gly-Gln [extracellular space] → ADP [cytosol] + Phosphate [cytosol] + H+ [cytosol] + Gly-Gln [cytosol]. oligopeptide-transporting ATPase (EC 3.6.3.23, 3.A.1.5.-), encoded by (BCAV_RS17355 and BCAV_RS00220 and BCAV_RS07040 and BCAV_RS02380 and BCAV_RS00810) or (BCAV_RS05630 and BCAV_RS09050 and BCAV_RS17620) or (BCAV_RS00815 and BCAV_RS17360 and BCAV_RS03020) or (BCAV_RS11065 and BCAV_RS17365) or (BCAV_RS05620 and BCAV_RS21755 and BCAV_RS03005 and BCAV_RS17610 and BCAV_RS00830 and BCAV_RS00200 and BCAV_RS17120 and BCAV_RS18435 and BCAV_RS07025 and BCAV_RS02365).
- H2O [cytosol] + ATP [cytosol] + Thyminose [extracellular space] → ADP [cytosol] + Phosphate [cytosol] + H+ [cytosol] + Thyminose [cytosol]. monosaccharide-transporting ATPase (EC 3.6.3.17), encoded by BCAV_RS06800 and BCAV_RS06795.
- Phosphate [cytosol] + H+ [cytosol] → Phosphate [extracellular space] + H+ [extracellular space]. Inorganic phosphate transporter (EC 2.A.20.-.-), encoded by BCAV_RS17220.
- Zn2+ [cytosol] + H+ [extracellular space] + K+ [extracellular space] ⇌ Zn2+ [extracellular space] + H+ [cytosol] + K+ [cytosol]. ZN2t4, encoded by BCAV_RS17600.
- H2O [cytosol] + ATP [cytosol] + Gly-Tyr [extracellular space] → ADP [cytosol] + Phosphate [cytosol] + H+ [cytosol] + Gly-Tyr [cytosol]. Gly-Try ABC transporters (EC 3.A.1.5.-), encoded by (BCAV_RS17355 and BCAV_RS00220 and BCAV_RS07040 and BCAV_RS02380 and BCAV_RS00810) or (BCAV_RS05630 and BCAV_RS09050 and BCAV_RS17620) or (BCAV_RS17360 and BCAV_RS00815 and BCAV_RS03020) or (BCAV_RS11065 and BCAV_RS17365) or (BCAV_RS05620 and BCAV_RS21755 and BCAV_RS03005 and BCAV_RS17610 and BCAV_RS00830 and BCAV_RS00200 and BCAV_RS17120 and BCAV_RS18435 and BCAV_RS07025 and BCAV_RS02365).
- H+ [cytosol] + Na+ [extracellular space] ⇌ H+ [extracellular space] + Na+ [cytosol]. Proton sodium antiport, encoded by BCAV_RS17720 or BCAV_RS03210 or BCAV_RS03210.
- Co2+ [cytosol] ⇌ Co2+ [extracellular space]. cobalt transport in/out via permease (no H+), encoded by BCAV_RS21645.
- H2O [cytosol] + ATP [cytosol] + ARSENOBETAINE [extracellular space] → ADP [cytosol] + Phosphate [cytosol] + H+ [cytosol] + ARSENOBETAINE [cytosol]. arsenobetaine transport in via ABC system, encoded by BCAV_RS06175 and BCAV_RS20385.
- H2O [cytosol] + ATP [cytosol] + L-Methionine S-oxide [extracellular space] → ADP [cytosol] + Phosphate [cytosol] + H+ [cytosol] + L-Methionine S-oxide [cytosol]. L-methionine S-oxide transport via ABC system, encoded by BCAV_RS11575 and BCAV_RS02105 and BCAV_RS11585 and BCAV_RS02115.
- H2O [cytosol] + ATP [cytosol] + Ala-Leu [extracellular space] → ADP [cytosol] + Phosphate [cytosol] + H+ [cytosol] + Ala-Leu [cytosol]. oligopeptide-transporting ATPase (EC 3.6.3.23, 3.A.1.5.-), encoded by (BCAV_RS17355 and BCAV_RS00220 and BCAV_RS07040 and BCAV_RS02380 and BCAV_RS00810) or (BCAV_RS05630 and BCAV_RS09050 and BCAV_RS17620) or (BCAV_RS00815 and BCAV_RS17360 and BCAV_RS03020) or (BCAV_RS11065 and BCAV_RS17365) or (BCAV_RS05620 and BCAV_RS21755 and BCAV_RS03005 and BCAV_RS17610 and BCAV_RS00830 and BCAV_RS00200 and BCAV_RS17120 and BCAV_RS18435 and BCAV_RS07025 and BCAV_RS02365).
- H+ [extracellular space] + K+ [extracellular space] + Cd2+ [cytosol] ⇌ H+ [cytosol] + K+ [cytosol] + Cd2+ [extracellular space]. cadminum transport out via antiport, encoded by BCAV_RS17600.
- H2O [cytosol] + ATP [cytosol] + L-Cysteate [extracellular space] → ADP [cytosol] + Phosphate [cytosol] + H+ [cytosol] + L-Cysteate [cytosol]. cysteate transport via ABC system, encoded by BCAV_RS17305 and BCAV_RS17310.
- D-Glucose [extracellular space] + H+ [cytosol] + D-Mannose [cytosol] ⇌ D-Glucose [cytosol] + H+ [extracellular space] + D-Mannose [extracellular space]. glucose/mannose:H+ permease, encoded by BCAV_RS19485.
- H2O [cytosol] + ATP [cytosol] + gly-asp-L [extracellular space] → ADP [cytosol] + Phosphate [cytosol] + H+ [cytosol] + gly-asp-L [cytosol]. oligopeptide-transporting ATPase (EC 3.6.3.23), encoded by (BCAV_RS17355 and BCAV_RS00220 and BCAV_RS07040 and BCAV_RS02380 and BCAV_RS00810) or (BCAV_RS05630 and BCAV_RS09050 and BCAV_RS17620) or (BCAV_RS00815 and BCAV_RS17360 and BCAV_RS03020) or (BCAV_RS11065 and BCAV_RS17365) or (BCAV_RS05620 and BCAV_RS21755 and BCAV_RS03005 and BCAV_RS17610 and BCAV_RS00830 and BCAV_RS00200 and BCAV_RS17120 and BCAV_RS18435 and BCAV_RS07025 and BCAV_RS02365).
- H+ [extracellular space] + Nitrate [extracellular space] ⇌ H+ [cytosol] + Nitrate [cytosol]. nitrate transport in via proton symport, encoded by BCAV_RS14150.
- H2O [cytosol] + ATP [cytosol] + MOPS [extracellular space] → ADP [cytosol] + Phosphate [cytosol] + H+ [cytosol] + MOPS [cytosol]. MOPS transport via ABC system, encoded by BCAV_RS17305 and BCAV_RS17310.
- H+ [extracellular space] + HYXN [extracellular space] ⇌ H+ [cytosol] + HYXN [cytosol]. Hypoxanthine ion-coupled transport, encoded by BCAV_RS04335.
- H2O [cytosol] + ATP [cytosol] + gly-pro-L [extracellular space] → ADP [cytosol] + Phosphate [cytosol] + H+ [cytosol] + gly-pro-L [cytosol]. Dipeptide transport via ABC system (gly-pro-L) (EC 3.A.1.5.-), encoded by (BCAV_RS17355 and BCAV_RS00220 and BCAV_RS07040 and BCAV_RS02380 and BCAV_RS00810) or (BCAV_RS05630 and BCAV_RS09050 and BCAV_RS17620) or (BCAV_RS17360 and BCAV_RS00815 and BCAV_RS03020) or (BCAV_RS11065 and BCAV_RS17365) or (BCAV_RS05620 and BCAV_RS21755 and BCAV_RS03005 and BCAV_RS17610 and BCAV_RS00830 and BCAV_RS00200 and BCAV_RS17120 and BCAV_RS18435 and BCAV_RS07025 and BCAV_RS02365).
- Sulfate [extracellular space] + H+ [extracellular space] ⇌ Sulfate [cytosol] + H+ [cytosol]. sulfate transport in via proton symport (EC 2.A.53.-.-), encoded by BCAV_RS03770 and BCAV_RS03835.
- 0.5 O2 [cytosol] + 6 H+ [cytosol] + 2 Cytochrome c2+ [cytosol] ⇌ H2O [cytosol] + 4 H+ [extracellular space] + 2 Cytochrome c3+ [cytosol]. cytochrome-c oxidase (H+/e- = 2) (EC 1.9.3.1), encoded by BCAV_RS09500 and BCAV_RS09505 and BCAV_RS09535.
- H2O [cytosol] + ATP [cytosol] + D-Ribose [cytosol] → ADP [cytosol] + Phosphate [cytosol] + H+ [cytosol] + D-Ribose [extracellular space]. D-ribose transport out via ABC system (EC 3.A.1.2.-), encoded by BCAV_RS06800 and BCAV_RS06795.
- H2O [cytosol] + ATP [cytosol] + Gly-Leu [extracellular space] → ADP [cytosol] + Phosphate [cytosol] + H+ [cytosol] + Gly-Leu [cytosol]. Gly-Leu ABC transporters (EC 3.A.1.5.-), encoded by (BCAV_RS17355 and BCAV_RS00220 and BCAV_RS07040 and BCAV_RS02380 and BCAV_RS00810) or (BCAV_RS05630 and BCAV_RS09050 and BCAV_RS17620) or (BCAV_RS00815 and BCAV_RS17360 and BCAV_RS03020) or (BCAV_RS11065 and BCAV_RS17365) or (BCAV_RS05620 and BCAV_RS21755 and BCAV_RS03005 and BCAV_RS17610 and BCAV_RS00830 and BCAV_RS00200 and BCAV_RS17120 and BCAV_RS18435 and BCAV_RS07025 and BCAV_RS02365).
- H2O [cytosol] + ATP [cytosol] + BIOT [extracellular space] → ADP [cytosol] + Phosphate [cytosol] + H+ [cytosol] + BIOT [cytosol]. Biotin ABC transporter, encoded by BCAV_RS11725.
- H2O [cytosol] + ATP [cytosol] + Mn2+ [extracellular space] → ADP [cytosol] + Phosphate [cytosol] + Mn2+ [cytosol] + H+ [cytosol]. ABC-type manganese permease complex (EC 3.6.3.35, 3.A.1.15.-, 7.2.2.c), encoded by BCAV_RS06975.
- O2 [extracellular space] ⇌ O2 [cytosol]. O2 transport via diffusion, no gene assigned.
- H+ [extracellular space] + Choline [extracellular space] ⇌ H+ [cytosol] + Choline [cytosol]. choline transport via proton symport, encoded by BCAV_RS05645.
- H2O [cytosol] + ATP [cytosol] + gly-glu-L [extracellular space] → ADP [cytosol] + Phosphate [cytosol] + H+ [cytosol] + gly-glu-L [cytosol]. Dipeptide transport via ABC system (gly-glu), encoded by (BCAV_RS17355 and BCAV_RS00220 and BCAV_RS07040 and BCAV_RS02380 and BCAV_RS00810) or (BCAV_RS05630 and BCAV_RS09050 and BCAV_RS17620) or (BCAV_RS17360 and BCAV_RS00815 and BCAV_RS03020) or (BCAV_RS11065 and BCAV_RS17365) or (BCAV_RS05620 and BCAV_RS21755 and BCAV_RS03005 and BCAV_RS17610 and BCAV_RS00830 and BCAV_RS00200 and BCAV_RS17120 and BCAV_RS18435 and BCAV_RS07025 and BCAV_RS02365).
- H2O [cytosol] + ATP [cytosol] + Ala-Gln [extracellular space] → ADP [cytosol] + Phosphate [cytosol] + H+ [cytosol] + Ala-Gln [cytosol]. oligopeptide-transporting ATPase (EC 3.6.3.23, 3.A.1.5.-), encoded by (BCAV_RS17355 and BCAV_RS00220 and BCAV_RS07040 and BCAV_RS02380 and BCAV_RS00810) or (BCAV_RS05630 and BCAV_RS09050 and BCAV_RS17620) or (BCAV_RS17360 and BCAV_RS00815 and BCAV_RS03020) or (BCAV_RS11065 and BCAV_RS17365) or (BCAV_RS05620 and BCAV_RS21755 and BCAV_RS03005 and BCAV_RS17610 and BCAV_RS00830 and BCAV_RS00200 and BCAV_RS17120 and BCAV_RS18435 and BCAV_RS07025 and BCAV_RS02365).
- H2O [cytosol] + ATP [cytosol] + met-L-ala-L [extracellular space] → ADP [cytosol] + Phosphate [cytosol] + H+ [cytosol] + met-L-ala-L [cytosol]. Dipeptide transport via ABC system (met-ala) (EC 3.A.1.5.-), encoded by (BCAV_RS17355 and BCAV_RS00220 and BCAV_RS07040 and BCAV_RS02380 and BCAV_RS00810) or (BCAV_RS05630 and BCAV_RS09050 and BCAV_RS17620) or (BCAV_RS00815 and BCAV_RS17360 and BCAV_RS03020) or (BCAV_RS11065 and BCAV_RS17365) or (BCAV_RS05620 and BCAV_RS21755 and BCAV_RS03005 and BCAV_RS17610 and BCAV_RS00830 and BCAV_RS00200 and BCAV_RS17120 and BCAV_RS18435 and BCAV_RS07025 and BCAV_RS02365).
- H2O [cytosol] + ATP [cytosol] + gly-asn-L [extracellular space] → ADP [cytosol] + Phosphate [cytosol] + H+ [cytosol] + gly-asn-L [cytosol]. Dipeptide transport via ABC system (gly-asn) (EC 3.A.1.5.-), encoded by (BCAV_RS17355 and BCAV_RS00220 and BCAV_RS07040 and BCAV_RS02380 and BCAV_RS00810) or (BCAV_RS05630 and BCAV_RS09050 and BCAV_RS17620) or (BCAV_RS17360 and BCAV_RS00815 and BCAV_RS03020) or (BCAV_RS11065 and BCAV_RS17365) or (BCAV_RS05620 and BCAV_RS21755 and BCAV_RS03005 and BCAV_RS17610 and BCAV_RS00830 and BCAV_RS00200 and BCAV_RS17120 and BCAV_RS18435 and BCAV_RS07025 and BCAV_RS02365).
- H2O [cytosol] + ATP [cytosol] + Ala-His [extracellular space] → ADP [cytosol] + Phosphate [cytosol] + H+ [cytosol] + Ala-His [cytosol]. oligopeptide-transporting ATPase (EC 3.6.3.23, 3.A.1.5.-), encoded by (BCAV_RS17355 and BCAV_RS00220 and BCAV_RS07040 and BCAV_RS02380 and BCAV_RS00810) or (BCAV_RS05630 and BCAV_RS09050 and BCAV_RS17620) or (BCAV_RS00815 and BCAV_RS17360 and BCAV_RS03020) or (BCAV_RS11065 and BCAV_RS17365) or (BCAV_RS05620 and BCAV_RS21755 and BCAV_RS03005 and BCAV_RS17610 and BCAV_RS00830 and BCAV_RS00200 and BCAV_RS17120 and BCAV_RS18435 and BCAV_RS07025 and BCAV_RS02365).
- CO2 [extracellular space] ⇌ CO2 [cytosol]. CO2 transporter via diffusion, no gene assigned.
- 4-Hydroxy-benzylalcohol [cytosol] → 4-Hydroxy-benzylalcohol [extracellular space]. transport of 4-hydroxybenzyl alcohol [extraorganism-cytosol](passive), no gene assigned.
- Cl- [extracellular space] → Cl- [cytosol]. chlorideion transport out via diffusion, no gene assigned.
- H2O [cytosol] + ATP [cytosol] + Cu2+ [extracellular space] → ADP [cytosol] + Phosphate [cytosol] + Cu2+ [cytosol] + H+ [cytosol]. Copper transport via ABC system, encoded by BCAV_RS19150 and BCAV_RS20230.
- H2O [cytosol] + ATP [cytosol] + Cu2+ [cytosol] → ADP [cytosol] + Phosphate [cytosol] + Cu2+ [extracellular space] + H+ [cytosol]. Copper-transporting ATPase (EC 3.6.3.-, 3.6.3.4, 3.A.3.-.-), encoded by BCAV_RS19150 and BCAV_RS20230.
- H2O [cytosol] + ATP [cytosol] + Mg [extracellular space] → ADP [cytosol] + Phosphate [cytosol] + H+ [cytosol] + Mg [cytosol]. Mg2+-importing ATPase (EC 3.6.3.2, 7.2.2.m), no gene assigned.
- Mg [cytosol] ⇌ Mg [extracellular space]. magnesium transport in/out via permease (no H+) (EC 1.A.35.-.-), encoded by BCAV_RS21645.

Subsystem: Transport